Path2Models BMID000000141407: Butirosin and neomycin biosynthesis
Organism: Nitrosomonas europaea (strain ATCC 19718 / NBRC 14298)
2 reactions and 2 genes.
The model assigns no subsystems; reactions are grouped by the KEGG pathway of their KEGG reaction, so a group may be only a fragment of its pathway. Arrows are two-way because the pipeline did not curate directions.

reaction | equation | compartment | EC | gene rule | PMID
MNXR2720_i: ATP:D-glucose 6-phosphotransferase | H(+) + beta-D-glucose 6-phosphate(2-) + ADP ⇌ ATP + D-glucopyranose | intracellular | 2.7.1.1, 2.7.1.2 | NE1694 | -
MNXR55427_i: FMNH2:NAD+ oxidoreductase | 2 H(+) + NADH(2-) + flavin mononucleotide ⇌ FMNH2 + NAD(+) | intracellular | 1.5.1.-, 1.5.1.29, 1.5.1.39, 1.5.1.41, 1.5.1.42 | MetaCyc_GJNO_2555_MONOMER | -